Lactobacillus brevis strain BSO 310 (Tjmoutinho/Lactobacillus): Glutathione metabolism
Organism: Levilactobacillus brevis
5 reactions and 6 genes.
The model file names no subsystems; reactions are grouped by the subsystem or pathway that their identifiers have in BiGG, VMH, KEGG or MetaCyc, so a group may be only a fragment of its pathway.

1. L-cysteinylglycine dipeptidase, EC 3.4.11.1, 3.4.11.2, 3.4.11.23
   H2O + Cys-Gly ⇌ Glycine + L-Cysteine  (cytosol)
   Genes: (1580__SBML_DOTZSBML_DOT__peg_._1093 or 1580__SBML_DOTZSBML_DOT__peg_._335) or 1580__SBML_DOTZSBML_DOT__peg_._1885

2. L-Glutamate:L-cysteine gamma-ligase (ADP-forming), EC 6.3.2.2
   ATP + L-Glutamate + L-Cysteine → ADP + Phosphate + H+ + gamma-Glutamylcysteine  (cytosol)
   Genes: 1580__SBML_DOTZSBML_DOT__peg_._537

3. glutathione gamma-glutamylaminopeptidase, EC 2.3.2.2, 3.4.19.13
   L-Glutamate + Cys-Gly → H2O + GSH  (cytosol)

4. Glutathione:hydrogen-peroxide oxidoreductase, EC 1.11.1.9
   H2O2 + 2 GSH → 2 H2O + Oxidized glutathione  (cytosol)
   Genes: 1580__SBML_DOTZSBML_DOT__peg_._1097 or 1580__SBML_DOTZSBML_DOT__peg_._1097

5. Thiosulfate:thiol sulfurtransferase, EC 2.8.1.3
   2 GSH + H2S2O3 ⇌ H+ + Sulfite + Oxidized glutathione + H2S  (cytosol)
   Genes: 1580__SBML_DOTZSBML_DOT__peg_._499

Genes: 1580__SBML_DOTZSBML_DOT__peg_._537, 1580__SBML_DOTZSBML_DOT__peg_._1093, 1580__SBML_DOTZSBML_DOT__peg_._335, 1580__SBML_DOTZSBML_DOT__peg_._1885, 1580__SBML_DOTZSBML_DOT__peg_._1097, 1580__SBML_DOTZSBML_DOT__peg_._499